AGORA2 Staphylococcus aureus M0312: Unassigned
Organism: Staphylococcus aureus M0312
5 reactions and 4 genes.

1. Propanoate:CoA ligase (AMP-forming) irreversible
   ATP + H+ + Propionate => Propinol adenylate + Diphosphate  (cytosol)
   Genes: B961_RS10285

2. Propinol Adenylate:Coa Ligase (AMP-Forming) Ec:6.2.1.17 Ec:6.2.1.1
   Propinol adenylate + CoA <=> AMP + H+ + Propanoyl-CoA  (cytosol)
   Genes: B961_RS10285

3. ATP:(R)-Glycerate 3-Phosphotransferase Ec:2.7.1.31
   ATP + D-glycerate => 3-Phospho-D-glycerate + ADP + H+  (cytosol)
   Genes: B961_RS04785 or B961_RS14290

4. Isocitrate:NADP+ Oxidoreductase (Decarboxylating) Ec:1.1.1.42
   Isocitrate + NADP+ <=> oxalatosuccinate(3-) + H+ + NADPH  (cytosol)
   Genes: B961_RS10065

5. Oxalosuccinate:NADP+ Oxidoreductase (Decarboxylating) Ec:1.1.1.42
   oxalatosuccinate(3-) + H+ => 2-Oxoglutarate + CO2  (cytosol)
   Genes: B961_RS10065